One subsystem of iSynCJ816 (hongzhonglu/AlphaGEM), a genome-scale metabolic model of an organism or community that the file does not name: 5 reactions and 7 genes.
The model file names no subsystems; reactions are grouped by the subsystem or pathway that their identifiers have in BiGG, VMH, KEGG or MetaCyc, so a group may be only a fragment of its pathway.

1. Glutathione hydralase (periplasmic), EC 3.4.19.13
   Reduced glutathione + H2O -> Cys Gly C5H10N2O3S + L-Glutamate  (cytosol)
   Genes: ggt [SGL_RS10660]

2. Glutathione peridoxase, EC 1.11.1.9
   2 Reduced glutathione + Hydrogen peroxide -> Oxidized glutathione + 2 H2O  (cytosol)
   Genes: SGL_RS11045 or SGL_RS08615

3. Glutathione peridoxase, EC 1.11.1.9
   2 Reduced glutathione + Hydrogen peroxide -> Oxidized glutathione + 2 H2O  (cytosol)
   Genes: SYNPCC7942_RS06220

4. Glutathione hydralase (periplasmic), EC 3.4.19.13
   Reduced glutathione + H2O -> Cys Gly + L-Glutamate  (cytosol)
   Genes: SYNPCC7942_RS00940 or SYNPCC7942_RS13430

5. 5-Oxoproline amidohydrolase (ATP-hydrolysing) (ir), EC 3.5.2.9
   5-Oxoproline + ATP + 2 H2O -> ADP C10H12N5O10P2 + L-Glutamate + H+ + Phosphate  (cytosol)
   Genes: SYNPCC7942_RS12145

Genes: ggt, SGL_RS11045, SGL_RS08615, SYNPCC7942_RS06220, SYNPCC7942_RS00940, SYNPCC7942_RS13430, SYNPCC7942_RS12145

Subsystem: Glutathione metabolism